# Biosynthesis of nucleotide sugars - Meiothermus taiwanensis
KEGG pathway mtai01250
Organism: Meiothermus taiwanensis (Prokaryotes > Bacteria > Deinococcota > Meiothermus)
Derived from the reference map by orthology, which does not show that the pathway is active here.
Class: Pathway map

## UDP-MurNAc biosynthesis, Fru-6P => UDP-MurNAc (module M00995, complete in this genome)
Step 1: D-Fructose 6-phosphate => D-Glucosamine 6-phosphate. L-Glutamine + D-Fructose 6-phosphate <=> L-Glutamate + D-Glucosamine 6-phosphate (R00768, EC 2.6.1.16). Catalysed by glutamine---fructose-6-phosphate transaminase (isomerizing): Mtai_v1c24380, Mtai_v1c26640.
Step 2: D-Glucosamine 6-phosphate => alpha-D-Glucosamine 1-phosphate. alpha-D-Glucosamine 1-phosphate <=> D-Glucosamine 6-phosphate (R02060, EC 5.4.2.10). Catalysed by phosphoglucosamine mutase: Mtai_v1c13810.
Step 3: alpha-D-Glucosamine 1-phosphate => N-Acetyl-alpha-D-glucosamine 1-phosphate. Acetyl-CoA + alpha-D-Glucosamine 1-phosphate <=> CoA + N-Acetyl-alpha-D-glucosamine 1-phosphate (R05332, EC 2.3.1.157). Catalysed by bifunctional UDP-N-acetylglucosamine pyrophosphorylase / glucosamine-1-phosphate N-acetyltransferase: Mtai_v1c11950.
Step 4: N-Acetyl-alpha-D-glucosamine 1-phosphate => UDP-N-acetyl-alpha-D-glucosamine. UTP + N-Acetyl-alpha-D-glucosamine 1-phosphate <=> Diphosphate + UDP-N-acetyl-alpha-D-glucosamine (R00416, EC 2.7.7.23). Catalysed by bifunctional UDP-N-acetylglucosamine pyrophosphorylase / glucosamine-1-phosphate N-acetyltransferase: Mtai_v1c11950.
Step 5: UDP-N-acetyl-alpha-D-glucosamine => UDP-N-acetyl-3-(1-carboxyvinyl)-D-glucosamine. Phosphoenolpyruvate + UDP-N-acetyl-alpha-D-glucosamine <=> UDP-N-acetyl-3-(1-carboxyvinyl)-D-glucosamine + Orthophosphate (R00660, EC 2.5.1.7). Catalysed by UDP-N-acetylglucosamine 1-carboxyvinyltransferase: murA (Mtai_v1c16710).
Step 6: UDP-N-acetyl-3-(1-carboxyvinyl)-D-glucosamine => UDP-N-acetylmuramate. UDP-N-acetylmuramate + NAD+ <=> UDP-N-acetyl-3-(1-carboxyvinyl)-D-glucosamine + NADH + H+ (R03191, EC 1.3.1.98). Catalysed by UDP-N-acetylmuramate dehydrogenase: Mtai_v1c09800. Alternatively: UDP-N-acetylmuramate + NADP+ <=> UDP-N-acetyl-3-(1-carboxyvinyl)-D-glucosamine + NADPH + H+ (R03192, EC 1.3.1.98). Catalysed by UDP-N-acetylmuramate dehydrogenase: Mtai_v1c09800.

## dTDP-L-Rha biosynthesis, Glc-1P => dTDP-L-Rha (module M00793, complete in this genome)
Step 1: D-Glucose 1-phosphate => dTDP-glucose. dTTP + D-Glucose 1-phosphate <=> Diphosphate + dTDP-glucose (R02328, EC 2.7.7.24). Catalysed by glucose-1-phosphate thymidylyltransferase: Mtai_v1c03460, Mtai_v1c09530.
Step 2: dTDP-glucose => dTDP-4-oxo-6-deoxy-D-glucose. dTDP-glucose <=> dTDP-4-oxo-6-deoxy-D-glucose + H2O (R06513, EC 4.2.1.46). Catalysed by dTDP-glucose 4,6-dehydratase: Mtai_v1c09570.
Step 3: dTDP-4-oxo-6-deoxy-D-glucose <=> dTDP-4-dehydro-beta-L-rhamnose (R06514, EC 5.1.3.13). Catalysed by dTDP-4-dehydrorhamnose 3,5-epimerase: Mtai_v1c09560.
Step 4: dTDP-4-dehydro-beta-L-rhamnose => dTDP-L-rhamnose. dTDP-L-rhamnose + NADP+ <=> dTDP-4-dehydro-beta-L-rhamnose + NADPH + H+ (R02777, EC 1.1.1.133). Catalysed by dTDP-4-dehydrorhamnose reductase: Mtai_v1c09580, Mtai_v1c18590.

## UDP-Gal biosynthesis, Gal => UDP-Gal (module M00554, complete in this genome)
Step 1: alpha-D-Galactose => alpha-D-Galactose 1-phosphate. ATP + alpha-D-Galactose <=> ADP + alpha-D-Galactose 1-phosphate (R01092, EC 2.7.1.6). Catalysed by galactokinase: Mtai_v1c02800.
Step 2: alpha-D-Galactose 1-phosphate => UDP-alpha-D-galactose. UDP-glucose + alpha-D-Galactose 1-phosphate <=> D-Glucose 1-phosphate + UDP-alpha-D-galactose (R00955, EC 2.7.7.12). Catalysed by UDPglucose--hexose-1-phosphate uridylyltransferase: Mtai_v1c02820.

## UDP-Galf biosynthesis, UDP-Glc => UDP-Galf (module M01004, complete in this genome)
Step 1: UDP-glucose <=> UDP-alpha-D-galactose (R00291, EC 5.1.3.2). Catalysed by UDP-glucose 4-epimerase: Mtai_v1c08540.
Step 2: UDP-alpha-D-galactose <=> UDP-alpha-D-galactofuranose (R00505, EC 5.4.99.9). Catalysed by UDP-galactopyranose mutase: Mtai_v1c09620.

## UDP-ManNAc3NAcA biosynthesis, UDP-GlcNAc => UDP-ManNAc3NAcA (module M01035, partly present)
Step 1: UDP-N-acetyl-alpha-D-glucosamine => UDP-N-acetyl-2-amino-2-deoxy-D-glucuronate. UDP-N-acetyl-alpha-D-glucosamine + 2 NAD+ + H2O <=> UDP-N-acetyl-2-amino-2-deoxy-D-glucuronate + 2 NADH + 2 H+ (R00421, EC 1.1.1.136). Catalysed by UDP-N-acetyl-D-glucosamine dehydrogenase: Mtai_v1c25010.
Step 2: UDP-N-acetyl-2-amino-2-deoxy-D-glucuronate => UDP-2-acetamido-2-deoxy-alpha-D-ribo-hex-3-uluronate. UDP-N-acetyl-2-amino-2-deoxy-D-glucuronate + NAD+ <=> UDP-2-acetamido-2-deoxy-alpha-D-ribo-hex-3-uluronate + NADH + H+ (R10140, EC 1.1.1.335). Catalysed by UDP-N-acetyl-2-amino-2-deoxyglucuronate dehydrogenase: Mtai_v1c25020.
Step 3: UDP-2-acetamido-2-deoxy-alpha-D-ribo-hex-3-uluronate => UDP-2-acetamido-3-amino-2,3-dideoxy-alpha-D-glucuronate. Reaction R10141. No gene is listed for this step.
Step 4: UDP-2-acetamido-3-amino-2,3-dideoxy-alpha-D-glucuronate => UDP-2,3-diacetamido-2,3-dideoxy-alpha-D-glucuronate. Acetyl-CoA + UDP-2-acetamido-3-amino-2,3-dideoxy-alpha-D-glucuronate <=> CoA + UDP-2,3-diacetamido-2,3-dideoxy-alpha-D-glucuronate (R10100, EC 2.3.1.201). Catalysed by UDP-2-acetamido-3-amino-2,3-dideoxy-glucuronate N-acetyltransferase: Mtai_v1c25030.
Step 5: UDP-2,3-diacetamido-2,3-dideoxy-alpha-D-glucuronate => UDP-2,3-diacetamido-2,3-dideoxy-alpha-D-mannuronate. Reaction R09600. No gene is listed for this step.

## UDP-Glc biosynthesis, Glc => UDP-Glc (module M00549, partly present)
Step 1: alpha-D-Glucose => alpha-D-Glucose 6-phosphate. ATP + alpha-D-Glucose <=> ADP + alpha-D-Glucose 6-phosphate (R01786, EC 2.7.1.2). Catalysed by glucokinase: Mtai_v1c04290.
Step 2: alpha-D-Glucose 6-phosphate => D-Glucose 1-phosphate. D-Glucose 1-phosphate <=> alpha-D-Glucose 6-phosphate (R00959, EC 5.4.2.2). Catalysed by phosphoglucomutase: Mtai_v1c09340.
Step 3: D-Glucose 1-phosphate => UDP-glucose. Reaction R00289. No gene is listed for this step.

## GDP-Man biosynthesis, Fru-6P => GDP-Man (module M01000, partly present)
Step 1: D-Fructose 6-phosphate <=> D-Mannose 6-phosphate. D-Mannose 6-phosphate <=> D-Fructose 6-phosphate (R00772, EC 5.3.1.8). Catalysed by mannose-6-phosphate isomerase: Mtai_v1c08120; mannose-1-phosphate guanylyltransferase / mannose-6-phosphate isomerase: Mtai_v1c09540.
Step 2: D-Mannose 6-phosphate => D-Mannose 1-phosphate. Reaction R01818. No gene is listed for this step.
Step 3: D-Mannose 1-phosphate => GDP-mannose. GTP + D-Mannose 1-phosphate <=> Diphosphate + GDP-mannose (R00885, EC 2.7.7.13). Catalysed by mannose-1-phosphate guanylyltransferase / mannose-6-phosphate isomerase: Mtai_v1c09540.

## Further reactions
- 1,6-Anhydro-N-acetyl-beta-muramate => N-Acetylmuramic acid 6-phosphate. ATP + 1,6-Anhydro-N-acetyl-beta-muramate + H2O <=> ADP + N-Acetylmuramic acid 6-phosphate (R12755, EC 2.7.1.170). Catalysed by anhydro-N-acetylmuramic acid kinase: Mtai_v1c21270.
- UDP-N-acetyl-alpha-D-glucosamine <=> UDP-N-acetyl-D-mannosamine (R00420, EC 5.1.3.14). Catalysed by UDP-N-acetylglucosamine 2-epimerase (non-hydrolysing): Mtai_v1c03110.
- D-Glucose 1-phosphate => ADP-glucose. ATP + D-Glucose 1-phosphate <=> Diphosphate + ADP-glucose (R00948, EC 2.7.7.27). Catalysed by glucose-1-phosphate adenylyltransferase: Mtai_v1c25110.
- alpha-D-Glucose 6-phosphate <=> D-Fructose 6-phosphate (R13199, EC 5.3.1.9). Catalysed by glucose-6-phosphate isomerase: Mtai_v1c02970.
- UDP-L-arabinose <=> UDP-L-arabinofuranose (R09009, EC 5.4.99.9). Catalysed by UDP-galactopyranose mutase: Mtai_v1c09620.
- D-Fructose => D-Fructose 6-phosphate. ATP + D-Fructose <=> ADP + D-Fructose 6-phosphate (R00760, EC 2.7.1.4). Catalysed by fructokinase: scrK (Mtai_v1c04880), Mtai_v1c19860.

## Modules complete in this genome
- UDP-Gal biosynthesis, Gal => UDP-Gal (M00554)
- dTDP-L-Rha biosynthesis, Glc-1P => dTDP-L-Rha (M00793)
- UDP-GlcNAc biosynthesis, prokaryotes, Fru-6P => UDP-GlcNAc (M00909)
- UDP-MurNAc biosynthesis, Fru-6P => UDP-MurNAc (M00995)
- UDP-Galf biosynthesis, UDP-Glc => UDP-Galf (M01004)
